Reactions with no subsystem in Helicobacter pylori (strain PeCan4) (part 3 of 3)
Subsystem of Path2Models BMID000000140440, a genome-scale metabolic model of Helicobacter pylori (strain PeCan4). It holds 449 reactions and 234 genes.

reaction | equation | compartment | EC | gene rule | PMID
MNXR24120_i | 2 H(+) + an epoxyqueuosine34 in tRNA + adenine + L-methionine zwitterion <-> a 7-aminomethyl-7-deazaguanosine34 in tRNA + S-adenosyl-L-methionine | intracellular | 2.4.99.17 | MetaCyc_GH9T_377_MONOMER | -
MNXR63854_i | 7-ammoniomethyl-7-deazaguanine + a guanine34 in tRNA <-> a 7-aminomethyl-7-deazaguanosine34 in tRNA + guanine | intracellular | 2.4.2.29 | MetaCyc_GH9T_276_MONOMER | -
MNXR62085_i | H(+) + queuine + a guanine34 in tRNA <-> guanine + queuosine at position 34 of a tRNA | intracellular | 2.4.2.29 | MetaCyc_GH9T_276_MONOMER | -
MNXR49556_i | an epoxyqueuosine34 in tRNA <-> queuosine at position 34 of a tRNA | intracellular | - | - | -
MNXR710_i | H(+) + S-adenosyl-L-homocysteine + menaquinol-8 <-> S-adenosyl-L-methionine + 2-demethylmenaquinol-8 | intracellular | 2.1.1.163 | MetaCyc_GH9T_1439_MONOMER | -
MNXR24277_i | S-adenosyl-L-homocysteine + a methylated ribosomal protein L11 <-> S-adenosyl-L-methionine + a non-methylated ribosomal protein L11 | intracellular | - | MetaCyc_GH9T_370_MONOMER | -
MNXR49698_i | S-adenosyl-L-homocysteine + a methylated methyl acceptor <-> S-adenosyl-L-methionine + a demethylated methyl acceptor | intracellular | 2.1.1.- | - | -
MNXR19361_i | H(+) + S-adenosyl-L-homocysteine + a protein L-β-isoaspartate α-methyl ester <-> S-adenosyl-L-methionine + a [protein]-L-β-isoaspartate | intracellular | 2.1.1.77 | MetaCyc_GH9T_1034_MONOMER | -
MNXR62389_i | S-adenosyl-L-homocysteine + malonyl-CoA methyl ester <-> S-adenosyl-L-methionine + malonyl-CoA | intracellular | 2.1.1.197 | MetaCyc_GH9T_1214_MONOMER | -
MNXR63875_i | a biotinylated [BCCP dimer] + malonyl-CoA <-> a carboxylated-biotinylated [BCCP dimer] + acetyl-CoA(4-) | intracellular | 6.4.1.2 | MetaCyc_GH9T_537_MONOMER or MetaCyc_GH9T_934_MONOMER | -
MNXR57541_i | H(+) + S-adenosyl-L-homocysteine + N1-methylguanine9 in tRNA <-> guanine9 in tRNA + S-adenosyl-L-methionine | intracellular | 2.1.1.221 | MetaCyc_GH9T_1093_MONOMER | -
MNXR57540_i | H(+) + S-adenosyl-L-homocysteine + N1-methylguanine37 in tRNA <-> guanine37 in tRNA + S-adenosyl-L-methionine | intracellular | 2.1.1.228 | MetaCyc_GH9T_1093_MONOMER | -
MNXR1632_i | H(+) + S-adenosyl-L-homocysteine + ubiquinol-8 <-> S-adenosyl-L-methionine + 3-demethylubiquinol-8 | intracellular | 2.1.1.64 | - | -
MNXR24845_i | S-adenosyl-L-homocysteine + N7-methylguanine46 in tRNA <-> guanine46 in tRNA + S-adenosyl-L-methionine | intracellular | 2.1.1.33 | MetaCyc_GH9T_731_MONOMER | -
MNXR19362_i: S-Adenosyl-L-methionine:unsaturated-phospholipid methyltransferase (cyclizing) | H(+) + S-adenosyl-L-homocysteine + a phospholipid cyclopropane fatty acid <-> a phospholipid olefinic fatty acid + S-adenosyl-L-methionine | intracellular | 2.1.1.79 | MetaCyc_GH9T_978_MONOMER | -
MNXR8095_i: S-adenosyl-L-methionine:fluoride adenosyltransferase | 5'-deoxy-5'-fluoroadenosine + L-methionine zwitterion <-> S-adenosyl-L-methionine + fluoride | intracellular | 2.5.1.63 | MetaCyc_GH9T_625_MONOMER | -
MNXR57577_i | 3 H(+) + 5'-deoxyadenosine + formate + L-methionine zwitterion + 4-amino-2-methyl-5-phosphonatomethylpyrimidine(2-) + carbon monoxide <-> S-adenosyl-L-methionine + 5-amino-1-(5-phosphonato-D-ribosyl)imidazol-3-ium | intracellular | 4.1.99.17 | MetaCyc_GH9T_795_MONOMER | -
MNXR63596_i | thioredoxin + a protein-L-methionine-(S)-S-oxide <-> thioredoxin disulfide + H2O + L-methionine zwitterion | intracellular | 1.8.4.11 | MetaCyc_GH9T_216_MONOMER | -
MNXR15807_i: O3-acetyl-L-serine:thiosulfate 2-amino-2-carboxyethyltransferase (reducing, L-cysteine-forming) | H(+) + thioredoxin + trioxidosulfanidosulfate(1-) + O-acetyl-L-serine zwitterion <-> thioredoxin disulfide + acetate + L-cysteine zwitterion + HSO(3)(-) | intracellular | 2.5.1.47, 2.5.1.49, 4.2.99.8 | HPPC_00545 | -
MNXR1171_i: citrate oxaloacetate-lyase (forming acetate from the pro-S carboxymethyl group of citrate) | citrate <-> acetate + oxaloacetate | intracellular | 4.1.3.6 | HPPC_00120 | -
MNXR15376_i: O3-Acetyl-L-serine acetate-lyase (adding hydrogen sulfide) | 2 H(+) + acetate + L-selenocysteine zwitterion <-> H(+) + O-acetyl-L-serine zwitterion + hydrogen selenide | intracellular | 2.5.1.47 | MetaCyc_GH9T_100_MONOMER | -
MNXR64198_i | thioredoxin <-> thioredoxin disulfide + 2 e(-) | intracellular | - | - | -
MNXR7457_i: 2'-Deoxyribonucleoside diphosphate:oxidized-thioredoxin 2'-oxidoreductase | thioredoxin + ribonucleoside diphosphate <-> thioredoxin disulfide + H2O + 2'-deoxyribonucleoside diphosphate | intracellular | 1.17.4.1 | MetaCyc_GH9T_656_MONOMER or MetaCyc_GH9T_1033_MONOMER | -
MNXR63936_i | thioredoxin + biotinate sulfoxide <-> thioredoxin disulfide + H2O + biotin | intracellular | 1.-.-.- | MetaCyc_GH9T_988_MONOMER | -
MNXR20176_i | a biotinylated [BCCP monomer] + diphosphate(3-) + AMP <-> a [biotin-carboxyl-carrier protein monomer] + ATP + biotin | intracellular | 6.3.4.15 | MetaCyc_GH9T_1085_MONOMER | -
MNXR61805_i | a peptide <-> a collagen | intracellular | 3.4.24.3, 3.4.24.7 | MetaCyc_GH9T_162_MONOMER | -
MNXR61807_i | H2O + protein polypeptide chain <-> a peptide | intracellular | 3.4.24.-, 3.4.24.55, 3.4.24.76, 3.4.24.77 | MetaCyc_GH9T_1310_MONOMER | -
MNXR61783_i | oligopeptide <-> a peptide | intracellular | 3.4.21.83, 3.4.24.16, 3.4.24.70 | MetaCyc_GH9T_1310_MONOMER | -
MNXR63920_i | H(+) + a peptidoglycan dimer (meso-diaminopimelate containing) + Undecaprenyl diphosphate <-> 2 N-acetylmuramoyl-L-alanyl-D-glutamyl-meso-2,6-diaminopimelyl-D-alanyl-D-alanine-diphosphoundecaprenyl-N-acetylglucosamine | intracellular | 2.4.1.129 | MetaCyc_GH9T_583_MONOMER | -
MNXR16307_i: 4-(phosphonooxy)threonine:NAD oxidoreductase | NADH(2-) + 3-ammonio-2-oxopropyl phosphate(1-) + CO(2) <-> 4-(phosphonooxy)-L-threonine + NAD(+) | intracellular | 1.1.1.262 | MetaCyc_GH9T_1592_MONOMER | -
MNXR8037_i: fluoroacetaldehyde:NAD+ oxidoreductase | H2O + fluoroacetaldehyde + NAD(+) <-> 2 H(+) + NADH(2-) + fluoroacetate | intracellular | 1.2.1.69 | - | -
MNXR22349_i | NADH(2-) + H2O <-> (6R)-6beta-hydroxy-1,4,5,6-tetrahydronicotinamide adenine dinucleotide | intracellular | - | - | -
MNXR22348_i | NADH(2-) + H2O <-> (6S)-6beta-hydroxy-1,4,5,6-tetrahydronicotinamide adenine dinucleotide | intracellular | - | - | -
MNXR7654_i: 5,6,7,8-tetrahydropteridine:NADP+ oxidoreductase | H(+) + 6,7-dihydropteridine + NADPH <-> 5,6,7,8-tetrahydropteridine + NADP(+) | intracellular | 1.5.1.34 | MetaCyc_GH9T_938_MONOMER | -
MNXR20718_i | an oxidized nitroaromatic compound + NADPH <-> a reduced nitroaromatic compound + NADP(+) | intracellular | 1.-.-.- | MetaCyc_GH9T_938_MONOMER | -
MNXR731_i: R03758 | 2 H(+) + L-2-amino-3-oxobutanoate <-> ammonioacetone + CO(2) | intracellular | 1.1.1.103 | - | -
MNXR20389_i | glycine + a [glycine-cleavage complex H protein] N6-lipoyl-L-lysine <-> a [glycine-cleavage complex H protein] N6-aminomethyldihydrolipoyl-L-lysine + CO(2) | intracellular | 1.4.4.2 | MetaCyc_GH9T_825_MONOMER | -
MNXR14612_i | diphosphate(3-) + RNA <-> RNA + ribonucleoside triphosphate | intracellular | 2.7.7.48, 2.7.7.6 | MetaCyc_GH9T_1145_MONOMER or MetaCyc_GH9T_699_MONOMER or MetaCyc_GH9T_759_MONOMER or MetaCyc_GH9T_1253_MONOMER | -
MNXR61660_i | RNA + H2O <-> a 3' phosphooligonucleotide + nucleoside 3'-phosphate | intracellular | 3.1.27.1, 3.1.27.5 | MetaCyc_GH9T_1348_MONOMER | -
MNXR56444_i: 3'-Ribonucleotide phosphohydrolase | H2O + nucleoside 3'-phosphate <-> ribonucleoside + phosphate | intracellular | 3.1.3.31, 3.1.3.6 | MetaCyc_GH9T_910_MONOMER | -
MNXR56468_i: Nucleoside-2',3'-cyclic-phosphate 3'-nucleotidohydrolase | H2O + a nucleoside 2',3'-cyclic phosphate <-> H(+) + nucleoside 3'-phosphate | intracellular | 3.1.4.16 | MetaCyc_GH9T_97_MONOMER | -
MNXR17217_i | RNA + ribonucleoside diphosphate <-> RNA + phosphate | intracellular | 2.7.7.56, 2.7.7.8 | MetaCyc_GH9T_1170_MONOMER | -
MNXR8314_i: ATP:nucleoside-diphosphate phosphotransferase | H(+) + ATP + ribonucleoside diphosphate <-> ribonucleoside triphosphate + ADP | intracellular | 2.7.4.6 | MetaCyc_GH9T_189_MONOMER | -
MNXR63392_i | Dimethylallyl diphosphate + 3-methyl-1-(2,4,6-trihydroxyphenyl)butan-1-one <-> H(+) + 4-prenylphlorisovalerophenone + diphosphate(3-) | intracellular | 2.5.1.- | MetaCyc_GH9T_1319_MONOMER | -
MNXR63391_i | diphosphate(3-) + diprenylphlorisovalerophenone <-> 4-prenylphlorisovalerophenone + Dimethylallyl diphosphate | intracellular | 2.5.1.- | MetaCyc_GH9T_1319_MONOMER | -
MNXR63394_i | diphosphate(3-) + diprenylphlorisobutyrophenone <-> 4-prenylphlorisobutyrophenone + Dimethylallyl diphosphate | intracellular | 2.5.1.- | MetaCyc_GH9T_1319_MONOMER | -
MNXR24126_i | diphosphate(3-) + AMP + a tRNA 2-thiouridine34 + a [TusE sulfur carrier protein]-L-cysteine <-> a tRNA uridine34 + a [TusE sulfur carrier protein]-S-sulfanylcysteine + ATP | intracellular | - | MetaCyc_GH9T_1294_MONOMER | -
MNXR63945_i | H(+) + diphosphate(3-) + GTP <-> H(+) + guanosine 3'-diphosphate 5'-triphosphate + H2O | intracellular | 3.1.7.2 | MetaCyc_GH9T_758_MONOMER | -
MNXR55232_i | 2-Amino-4-hydroxy-6-hydroxymethyl-7,8-dihydropteridine diphosphate + 4-(β-D-ribofuranosyl)aminobenzene-5'-phosphate <-> 2 H(+) + diphosphate(3-) + 7,8-H2pterin-6-yl-methyl-4-(β-D-ribofuranosyl)aminobenzene 5'-phosphate | intracellular | - | MetaCyc_GH9T_1187_MONOMER | -
MNXR4373_i: diphosphate phosphohydrolase | H(+) + 2 phosphate <-> diphosphate(3-) + H2O | intracellular | 3.6.1.1 | MetaCyc_GH9T_605_MONOMER | -
MNXR63860_i | H(+) + MoO2-molybdopterin cofactor + GTP <-> diphosphate(3-) + Mo(VI)-molybdopterin guanine dinucleotide | intracellular | 2.7.7.77 | MetaCyc_GH9T_752_MONOMER | -
MNXR63196_i | 2 H(+) + diphosphate(3-) + AMP + a [tRNAIle2]-2-lysidine34 <-> a [tRNAIle2]-cytidine34 + ATP + L-lysinium(1+) | intracellular | 6.3.4.19 | MetaCyc_GH9T_713_MONOMER | -
MNXR62071_i | ATP + messenger RNA <-> diphosphate(3-) + messenger RNA | intracellular | 2.7.7.19 | MetaCyc_GH9T_695_MONOMER | -
MNXR5047_i | H2O + thiamine(1+) monophosphate(2-) <-> thiamine(1+) + phosphate | intracellular | 3.1.3.2 | MetaCyc_GH9T_1244_MONOMER | -
MNXR57101_i | H(+) + AMP + Thiamine diphosphate <-> ATP + thiamine(1+) | intracellular | 2.7.6.2 | MetaCyc_GH9T_1249_MONOMER | -
MNXR22261_i | H(+) + 2-iminoacetate + hydrogen peroxide <-> glycine + dioxygen | intracellular | 1.4.3.19 | - | -
MNXR61914_i | 2 H2O + 4 ferricytochrome c <-> 4 a reduced c-type cytochrome + dioxygen | intracellular | 1.9.3.1 | MetaCyc_GH9T_137_MONOMER or MetaCyc_GH9T_138_MONOMER or MetaCyc_GH9T_139_MONOMER or MetaCyc_GH9T_140_MONOMER | -
MNXR61976_i | H2O + 2 ferricytochrome c + hydroxylamine <-> 5 H(+) + nitrite + 2 a reduced c-type cytochrome | intracellular | 1.7.2.- | - | -
MNXR63084_i | a reduced c-type cytochrome + an oxidized cytochrome c554 <-> a reduced cytochrome c554 + ferricytochrome c | intracellular | - | - | -
MNXR61915_i | 2 H2O + 2 ferricytochrome c <-> 2 a reduced c-type cytochrome + hydrogen peroxide | intracellular | 1.11.1.5 | MetaCyc_GH9T_1412_MONOMER | -
MNXR19333_i | nitroethane + dioxygen <-> nitrite + acetaldehyde + MNXM9214_i | intracellular | 1.13.12.16 | MetaCyc_GH9T_756_MONOMER | -
MNXR1047_i | 2 H2O + acetaldehyde <-> hydrogen peroxide + ethanol | intracellular | 1.11.1.6 | MetaCyc_GH9T_855_MONOMER | -
MNXR8202_i: fluoroacetaldehyde:L-threonine aldehydetransferase | 4-fluoro-L-threonine zwitterion + acetaldehyde <-> L-threonine zwitterion + fluoroacetaldehyde | intracellular | 2.2.1.8 | - | -
MNXR21689_i | fluoroacetaldehyde + glycerone phosphate <-> 5-fluoro-5-deoxy-d-ribulose-1-phosphate | intracellular | - | - | -
MNXR21688_i | 5-fluoro-5-deoxy-D-ribose-1-phosphate <-> 5-fluoro-5-deoxy-d-ribulose-1-phosphate | intracellular | 5.3.1.- | - | -
MNXR22215_i | 2 Fe(2+) + 2 dioxygen <-> 2 Fe(3+) + 2 superoxide | intracellular | - | - | -
MNXR62621_i | H(+) + Fe(2+) + hydrogen peroxide <-> Fe(3+) + H2O + hydroxyl | intracellular | - | - | -
MNXR62372_i | H(+) + 8-oxo-dGTP <-> dGTP(3-) + hydroxyl | intracellular | - | - | -
MNXR62371_i | H(+) + 8-oxo-GTP <-> GTP + hydroxyl | intracellular | - | - | -
MNXR4893_i: superoxide:superoxide oxidoreductase | 2 H(+) + 2 superoxide <-> hydrogen peroxide + dioxygen | intracellular | 1.15.1.1 | MetaCyc_GH9T_1007_MONOMER | -
MNXR64187_i | ADP + phosphate + succinyl-CoA <-> CoA + succinate(2-) + ATP | intracellular | 6.2.1.5 | - | -
MNXR22800_i | 2 a biotinylated [BCCP monomer] <-> a biotinylated [BCCP dimer] | intracellular | - | - | -
MNXR22144_i | H2O + 1-palmitoyl-2-linoleoyl-phosphatidylcholine <-> H(+) + palmitate + 2-18:2(9Z,12Z)-lysophosphatidylcholine | intracellular | 3.1.1.32 | MetaCyc_GH9T_479_MONOMER | -
MNXR64196_i | H2O + (S)-2,3,4,5-tetrahydrodipicolinate(2-) + succinyl-CoA <-> CoA + L-2-succinylamino-6-oxoheptanedioate(3-) | intracellular | 2.3.1.117 | MetaCyc_GH9T_611_MONOMER | -
MNXR37985_i | H2O + 4-deoxy-4-formamido-α-L-arabinopyranosyl ditrans,octacis-undecaprenyl phosphate <-> 4-amino-4-deoxy-alpha-L-arabinopyranosyl ditrans,octacis-undecaprenyl phosphate + formate | intracellular | - | - | -
MNXR63857_i | 2 4-amino-4-deoxy-alpha-L-arabinopyranosyl ditrans,octacis-undecaprenyl phosphate + Kdo2-lipid A(6-) <-> (beta-L-Ara4N)2-(KDO)2-lipid A(2-) + 2 ditrans,octacis-undecaprenyl phosphate | intracellular | 2.4.2.43 | - | -
MNXR63867_i | UDP + 4-deoxy-4-formamido-α-L-arabinopyranosyl ditrans,octacis-undecaprenyl phosphate <-> UDP-4-deoxy-4-formamido-beta-L-arabinose + ditrans,octacis-undecaprenyl phosphate | intracellular | 2.7.8.30 | - | -
MNXR2834_i: GTP 7,8-8,9-dihydrolase | H2O + GTP <-> H(+) + formate + 7,8-dihydroneopterin 3'-triphosphate(4-) | intracellular | 3.5.4.16 | MetaCyc_GH9T_908_MONOMER | -
MNXR7342_i: Formyl-L-methionyl peptide amidohydrolase | H2O + formyl-L-methionyl peptide <-> H(+) + formate + methionyl peptide | intracellular | 3.5.1.88 | MetaCyc_GH9T_774_MONOMER | -
MNXR22557_i | pyruvate + hydroxylamine <-> H2O + pyruvate oxime | intracellular | - | - | -
MNXR30608_i: citrate hydroxymutase | isocitrate(3-) <-> citrate | intracellular | 4.2.1.3 | HPPC_03940 | -
MNXR61873_i | H2O + N-substituted aminoacyl-tRNA <-> an N-substituted amino acid + polynucleotide | intracellular | 3.1.1.29 | MetaCyc_GH9T_1453_MONOMER | -
MNXR62606_i | H2O + Asn-tRNA(Asn) <-> 2 H(+) + L-asparagine zwitterion + tRNA(Asn) | intracellular | 3.1.1.29 | MetaCyc_GH9T_1453_MONOMER | -
MNXR24217_i | a peptidoglycan polymer <-> a peptidoglycan polymer with GlcNAc end + a peptidoglycan polymer with 1,6-anhydromuropeptide end | intracellular | 3.2.1.- | MetaCyc_GH9T_690_MONOMER | -
MNXR56429_i | H(+) + serine zwitterion + phosphate <-> H(+) + O-phosphonatooxyserine(2-) + H2O | intracellular | 3.1.3.3 | MetaCyc_GH9T_682_MONOMER | -
MNXR61645_i | double-stranded DNA <-> a 5' phosphodinucleotide + a 5'-phosphooligonucleotide | intracellular | 3.1.21.1 | MetaCyc_GH9T_1582_MONOMER | -
MNXR24194_i | a DNA segment <-> a DNA segment in reverse orientation | intracellular | 5.99.1.- | MetaCyc_GH9T_147_MONOMER or MetaCyc_GH9T_1512_MONOMER | -
MNXR61838_i | ATP + double-stranded DNA <-> a negatively supercoiled DNA + ADP + phosphate | intracellular | 5.99.1.3 | MetaCyc_GH9T_481_MONOMER or MetaCyc_GH9T_634_MONOMER | -
MNXR20040_i | a negatively supercoiled DNA <-> a relaxed DNA | intracellular | 5.99.1.2 | MetaCyc_GH9T_1521_MONOMER or MetaCyc_GH9T_109_MONOMER | -
MNXR22554_i | H(+) + urea + L-canaline <-> L-canavanine + H2O | intracellular | 3.5.3.1 | MetaCyc_GH9T_1494_MONOMER | -
RXN-14029 | a purine 2'-deoxyribonucleoside: + phosphate <-> purine nucleobase + 2-deoxy-alpha-D-ribose 1-phosphate(2-) | intracellular | - | MetaCyc_GH9T_1126_MONOMER or MetaCyc_GH9T_1483_MONOMER | -
MNXR37677_i | purine ribonucleoside + arsenate(2-) <-> ribose-1-arsenate + purine nucleobase | intracellular | 2.4.2.1 | MetaCyc_GH9T_1126_MONOMER or MetaCyc_GH9T_1483_MONOMER | -
MNXR37237_i | purine ribonucleoside + phosphate <-> alpha-D-ribose 1-phosphate(2-) + purine nucleobase | intracellular | 2.4.2.1 | MetaCyc_GH9T_1126_MONOMER or MetaCyc_GH9T_1483_MONOMER | -
MNXR20028_i | a 3'-terminal unsaturated sugar + a 5'-phosphopolynucleotide <-> a DNA containing abasic site | intracellular | 4.2.99.18 | MetaCyc_GH9T_565_MONOMER | -
MNXR21687_i | 5'-deoxy-5'-fluoroadenosine + phosphate <-> 5-fluoro-5-deoxy-D-ribose-1-phosphate + adenine | intracellular | 2.4.2.1 | MetaCyc_GH9T_1126_MONOMER or MetaCyc_GH9T_1483_MONOMER | -
MNXR21667_i | 5'-chloro-5'-deoxyadenosine + phosphate <-> 5-chloro-5-deoxyribose 1-phosphate + adenine | intracellular | 2.4.2.1 | MetaCyc_GH9T_1126_MONOMER or MetaCyc_GH9T_1483_MONOMER | -
MNXR20082_i | H2O + adenosine <-> adenine + aldehydo-D-ribose | intracellular | 3.2.2.7 | - | -
MNXR5507_i | H2O + cytidine <-> aldehydo-D-ribose + cytosine | intracellular | 3.2.2.- | - | -
MNXR24255_i | beta-D-ribose <-> aldehydo-D-ribose | intracellular | - | - | -
MNXR6175_i | H2O + uridine <-> uracil + aldehydo-D-ribose | intracellular | 3.2.2.3 | - | -
MNXR24137_i | uracil + an AP(apurinic or apyrimidinic) site created by glycosylic bond cleavage <-> a DNA with uracil | intracellular | 3.2.2.27 | MetaCyc_GH9T_1307_MONOMER | -
MNXR63871_i | ADP + single-stranded DNA + phosphate <-> a supercoiled duplex DNA + ATP | intracellular | - | MetaCyc_GH9T_1321_MONOMER or MetaCyc_GH9T_1476_MONOMER | -
MNXR62226_i | glycolaldehyde + 2-amino-6-(hydroxymethyl)-7,8-dihydropteridin-4-ol <-> 7,8-dihydromonapterin | intracellular | 4.1.2.25 | MetaCyc_GH9T_1466_MONOMER | -
MNXR62124_i | (S)-4,5-dihydroxypentane-2,3-dione <-> (2R,4S)-2-methyl-2,4-dihydroxydihydrofuran-3-one | intracellular | - | - | -
MNXR62125_i | H2O + (2R,4S)-2-methyl-2,4-dihydroxydihydrofuran-3-one <-> (2R,4S)-2-methyltetrahydrofuran-2,3,3,4-tetrol | intracellular | - | - | -
MNXR61980_i | CoA + O-succinyl-L-homoserinate(1-) <-> L-homoserine zwitterion + succinyl-CoA | intracellular | 2.3.1.46 | - | -
MNXR61586_i | UDP + D-glucosyllipopolysaccharide <-> a lipopolysaccharide + UDP-D-glucose(2-) | intracellular | 2.4.1.58 | MetaCyc_GH9T_1359_MONOMER | -
MNXR63881_i | H(+) + UDP + galactosyl-(glucosyl)3-(heptosyl)3-Kdo2-lipid A-bisphosphate <-> UDP-D-glucose(2-) + galactosyl-(glucosyl)2-(heptosyl)3-Kdo2-lipid A-bisphosphate | intracellular | 2.4.1.58 | MetaCyc_GH9T_1359_MONOMER | -
MNXR63880_i | H(+) + UDP + galactosyl-(glucosyl)2-(heptosyl)3-Kdo2-lipid A-bisphosphate <-> UDP-D-glucose(2-) + galactosyl-glucosyl-(heptosyl)3-Kdo2-lipid A-bisphosphate | intracellular | 2.4.1.73 | - | -
MNXR63879_i | H(+) + UDP + galactosyl-glucosyl-(heptosyl)3-Kdo2-lipid A-bisphosphate <-> UDP-alpha-D-galactose + glucosyl-(heptosyl)3-Kdo2-lipid A-bisphosphate | intracellular | 2.4.1.44 | - | -
MNXR37957_i | H(+) + ADP + glucosyl-(heptosyl)3-Kdo2-lipid A-bisphosphate <-> ATP + glucosyl-(heptosyl)3-Kdo2-lipid A-phosphate | intracellular | 2.7.1.- | - | -
MNXR37956_i | H(+) + ADP + glucosyl-(heptosyl)3-Kdo2-lipid A-phosphate <-> ADP-L-glycero-beta-D-manno-heptose + glucosyl-(heptosyl)2-Kdo2-lipid A-phosphate | intracellular | 2.4.-.- | - | -
MNXR37955_i | H(+) + ADP + glucosyl-(heptosyl)2-Kdo2-lipid A-phosphate <-> ATP + glucosyl-(heptosyl)2-Kdo2-lipid A | intracellular | 2.7.1.- | - | -
MNXR63878_i | H(+) + UDP + glucosyl-(heptosyl)2-Kdo2-lipid A <-> UDP-D-glucose(2-) + (heptosyl)2-Kdo2-lipid A | intracellular | 2.4.1.- | - | -
MNXR37951_i | H(+) + ADP + (heptosyl)2-Kdo2-lipid A <-> ADP-L-glycero-beta-D-manno-heptose + heptosyl-Kdo2-lipid A | intracellular | 2.-.-.- | MetaCyc_GH9T_1140_MONOMER | -
MNXR37953_i | 2 H(+) + ADP-L-glycero-beta-D-manno-heptose + Kdo2-lipid A(6-) <-> ADP + heptosyl-Kdo2-lipid A | intracellular | 2.4.-.- | MetaCyc_GH9T_274_MONOMER | -
MNXR24189_i | H(+) + heptosyl-Kdo2-lipid IVA + ADP <-> (KDO)2-lipid IVA + ADP-L-glycero-beta-D-manno-heptose | intracellular | - | MetaCyc_GH9T_274_MONOMER | -
MNXR37961_i | H(+) + ADP + lipid A-core <-> ADP-L-glycero-beta-D-manno-heptose + galactosyl-(glucosyl)3-(heptosyl)3-Kdo2-lipid A-bisphosphate | intracellular | 2.4.-.- | - | -
MNXR24324_i | AMP + RNase II substrate with no poly-A tail <-> RNase II poly-A substrate mRNA | intracellular | 3.1.13.1 | MetaCyc_GH9T_1348_MONOMER | -
MNXR48354_i | a tRNA pseudouridine38-40 <-> a tRNA uridine38-40 | intracellular | 5.4.99.12 | MetaCyc_GH9T_906_MONOMER or MetaCyc_GH9T_1036_MONOMER | -
MNXR20792_i | (S)-4,5-dihydroxypentane-2,3-dione <-> (2S,4S)-2-methyl-2,4-dihydroxydihydrofuran-3-one | intracellular | - | - | -
MNXR20794_i | H2O + (2S,4S)-2-methyl-2,4-dihydroxydihydrofuran-3-one <-> (2S,4S)-2-methyl-2,3,3,4-tetrahydroxytetrahydrofuran | intracellular | - | - | -
MNXR63002_i | 2-Hydroxy-2,4-pentadienoate <-> (3Z)-2-oxopent-3-enoate | intracellular | - | - | -
MNXR20037_i | a cis-Δ3-decenoyl-[acp] <-> a trans-Δ2-decenoyl-[acp] | intracellular | 5.3.3.14 | - | -
MNXR37313_i | beta-D-glucose 1-phosphate(2-) <-> alpha-D-glucose 1-phosphate(2-) | intracellular | - | - | -
MNXR9565_i | H(+) + H2O + guanidine + (S)-1-pyrroline-5-carboxylate <-> H(+) + N(omega)-hydroxyarginine | intracellular | 1.14.11.34 | - | -
MNXR19655_i | DNA combined with exogenous DNA to form a recombinational junction <-> resolution of recombinational junction formation of two intact strands | intracellular | 3.1.22.4 | MetaCyc_GH9T_857_MONOMER | -
MNXR55552_i | H(+) + guanosine 3',5'-bis(diphosphate) + AMP <-> ATP + GDP(2-) | intracellular | 2.7.6.5 | MetaCyc_GH9T_758_MONOMER | -
MNXR63988_i | H2O + dGDP + an oxidized NrdH glutaredoxin-like protein <-> GDP(2-) + a reduced NrdH glutaredoxin-like protein | intracellular | 1.17.4.- | - | -
MNXR63987_i | H2O + dADP + an oxidized NrdH glutaredoxin-like protein <-> ADP + a reduced NrdH glutaredoxin-like protein | intracellular | 1.17.4.- | - | -
MNXR62119_i | CDP + an oxidized NrdH glutaredoxin-like protein <-> H2O + dCDP + a reduced NrdH glutaredoxin-like protein | intracellular | 1.17.4.- | - | -
MNXR63986_i | UDP + a reduced NrdH glutaredoxin-like protein <-> H2O + dUDP + an oxidized NrdH glutaredoxin-like protein | intracellular | 1.17.4.- | - | -
MNXR56643_i | H(+) + GDP-beta-L-fucose(2-) + N(4)-{N-acetyl-beta-D-glucosaminyl-(1->2)-alpha-D-mannosyl-(1->3)-[N-acetyl-beta-D-glucosaminyl-(1->2)-alpha-D-mannosyl-(1->6)]-beta-D-mannosyl-(1->4)-N-acetyl-beta-D-glucosaminyl-(1->4)-N-acetyl-beta-D-glucosaminyl}-L-asparagine <-> H(+) + GDP(2-) + N(4)-\{N-acetyl-beta-D-glucosaminyl-(1->2)-alpha-D-mannosyl-(1->3)-[N-acetyl-beta-D-glucosaminyl-(1->2)-alpha-D-mannosyl-(1->6)]-beta-D-mannosyl-(1->4)-N-acetyl-beta-D-glucosaminyl-(1->4)-[alpha-L-fucosyl-(1->3)]-N-acetyl-beta-D-glucosaminyl\}-L-asparagine zwitterion | intracellular | 2.4.1.214 | MetaCyc_GH9T_684_MONOMER or MetaCyc_GH9T_1018_MONOMER | -
MNXR35949_i | H2O + a glutathione-toxin conjugate <-> a [Cys-Gly]-S-conjugate + L-glutamate | intracellular | 3.4.19.9 | MetaCyc_GH9T_1063_MONOMER | -
MNXR37935_i | a 5,10-methylene-tetrahydrofolate + ATP + L-glutamate <-> a 5,10-methylene-tetrahydrofolate + ADP + phosphate | intracellular | 6.3.2.17 | MetaCyc_GH9T_1556_MONOMER | -
MNXR37110_i | ATP + an N10-formyl-tetrahydrofolate + L-glutamate <-> ADP + an N10-formyl-tetrahydrofolate + phosphate | intracellular | 6.3.2.17 | MetaCyc_GH9T_1556_MONOMER | -
MNXR37108_i | a tetrahydrofolate-glutamate + ATP + L-glutamate <-> a tetrahydrofolate-glutamate + ADP + phosphate | intracellular | 6.3.2.17 | MetaCyc_GH9T_1556_MONOMER | -
MNXR2316_i | (6R)-5,10-methenyltetrahydrofolate + ADP + phosphate <-> (6S)-5-formyltetrahydrofolate(2-) + ATP | intracellular | 6.3.3.2 | - | -
MNXR63873_i | single-stranded DNA <-> a short RNA Segment | intracellular | 2.7.7.- | MetaCyc_GH9T_15_MONOMER | -
MNXR49336_i | peptidylproline (ω = 180) <-> peptidylproline (ω = 0) | intracellular | 5.2.1.8 | MetaCyc_GH9T_168_MONOMER or MetaCyc_GH9T_1069_MONOMER or MetaCyc_GH9T_776_MONOMER | -
MNXR63856_i | sn-glycerol 1-phosphate(2-) + a diacylglycerol prolipoprotein <-> a prolipoprotein + sn-glycerol 3-phosphate(2-) | intracellular | - | MetaCyc_GH9T_939_MONOMER | -
MNXR61799_i | a prolipoprotein + H2O <-> a cleaved lipoprotein signal peptide + lipoprotein | intracellular | 3.4.23.36 | MetaCyc_GH9T_68_MONOMER | -
RXN-13805 | hexadecanedioyl-CoA: C37H60N7O19P3S + sn-glycerol 3-phosphate(2-) <-> CoA + 1-C16:0-DCA-2-LPA: C19H35O9P | intracellular | - | MetaCyc_GH9T_192_MONOMER or MetaCyc_GH9T_1465_MONOMER | -
MNXR19002_i: D-glycero-beta-D-manno-heptose-7-phosphate aldose-ketose-isomerase | sedoheptulose 7-phosphate(2-) <-> D-glycero-D-manno-heptose 7-phosphate | intracellular | 5.3.1.28 | MetaCyc_GH9T_837_MONOMER | -
MNXR58824_i | H(+) + D-glycero-beta-D-manno-heptose 1,7-bisphosphate + ADP <-> D-glycero-D-manno-heptose 7-phosphate + ATP | intracellular | 2.7.1.167 | MetaCyc_GH9T_838_MONOMER | -
MNXR24228_i | GlcNAc-1,6-anhMurNAc-L-Ala-γ-D-Glu-DAP-D-Ala + H2O <-> N-acetyl-β-D-glucosamine(anhydrous)-N-acetylmuramate + L-alanyl-gamma-D-glutamyl-meso-diaminopimelate-D-alanine | intracellular | 3.5.1.28 | MetaCyc_GH9T_755_MONOMER | -
MNXR62919_i | H2O + phosphatidylglycerophosphate (1-octadecenoyl(9Z), 2-palmitoyl) <-> phosphate + 1-18:1-2-16:0-phosphatidylglycerol | intracellular | 3.1.3.27 | MetaCyc_GH9T_720_MONOMER | -
MNXR63637_i | H(+) + an aminated amine donor + vanillin <-> vanillylamine + a deaminated amine donor | intracellular | 2.6.1.- | MetaCyc_GH9T_719_MONOMER | -
BIOMASS_REACTION | glycine + L-tyrosine zwitterion + L-aspartate(1-) + L-lysinium(1+) + L-threonine zwitterion + L-isoleucine zwitterion + L-leucine zwitterion + L-valine zwitterion + L-argininium(1+) + L-asparagine zwitterion + glutamate(1-) + L-glutamine zwitterion + L-proline + L-histidine zwitterion + L-alanine zwitterion + L-serine + L-cysteine zwitterion + L-methionine zwitterion + L-phenylalanine + L-tryptophan zwitterion + AMP + GMP(3-) + CMP + UMP(2-) + dAMP + dGMP(2-) + dCMP(2-) + dTMP + glycogen + ATP -> ADP + phosphate + biomass | biomass | - | - | -
MNXR20651_i | ATP + long chain polyphosphate <-> long chain polyphosphate + ADP | intracellular | 2.7.4.1 | MetaCyc_GH9T_430_MONOMER | -